bin6.mdl (vicru93/Community-scale-metabolic-modelling-in-AD): Folate biosynthesis
Organism: an organism or community that the file does not name
3 reactions and 3 genes.
The model file names no subsystems; reactions are grouped by the subsystem or pathway that their identifiers have in BiGG, VMH, KEGG or MetaCyc, so a group may be only a fragment of its pathway.

- 3 H2O + 7,8-Dihydroneopterin 3'-triphosphate => 3 Phosphate + 3 H+ + Dihydroneopterin in the cytosol. 2-Amino-4-hydroxy-6-(erythro-1,2,3-trihydroxypropyl) dihydropteridine triphosphate phosphohydrolase (alkaline optimum) (EC 3.1.3.1), encoded by bin6.fa_assembly.RAST.CDS.32_mRNA and bin6.fa_assembly.RAST.CDS.32.
- ATP + L-Glutamate + Dihydropteroate => ADP + Phosphate + H+ + Dihydrofolate in the cytosol. 7,8-dihydropteroate:L-glutamate ligase (ADP-forming) (EC 6.3.2.12, 6.3.2.17), encoded by bin6.fa_assembly.RAST.CDS.2814.
- ATP + L-Glutamate + Tetrahydrofolate => ADP + Phosphate + H+ + THF-L-glutamate in the cytosol. Tetrahydrofolate:L-glutamate gamma-ligase (ADP-forming) (EC 6.3.2.17), encoded by bin6.fa_assembly.RAST.CDS.2814.